# Cardiolipin Biosynthesis CL(8:0/13:0/21:0/25:0) (SMP0669056)

Organism: Rattus norvegicus
Category: Metabolite Pathway / Metabolic
Propagated by homology from SMP0227705

## Description
Cardiolipin (CL) is an important component of the inner mitochondrial membrane where it constitutes about 20% of the total lipid composition. It is essential for the optimal function of numerous enzymes that are involved in mitochondrial energy metabolism (Wikipedia). Cardiolipin biosynthesis occurs mainly in the mitochondria, but there also exists an alternative synthesis route for CDP-diacylglycerol that takes place in the endoplasmic reticulum. This second route may supplement this pathway. All membrane-localized enzymes are coloured dark green in the image. First, dihydroxyacetone phosphate (or glycerone phosphate) from glycolysis is used by the cytosolic enzyme glycerol-3-phosphate dehydrogenase [NAD(+)] to synthesize sn-glycerol 3-phosphate. Second, the mitochondrial outer membrane enzyme glycerol-3-phosphate acyltransferase esterifies an acyl-group to the sn-1 position of sn-glycerol 3-phosphate to form 1-acyl-sn-glycerol 3-phosphate (lysophosphatidic acid or LPA). Third, the enzyme 1-acyl-sn-glycerol-3-phosphate acyltransferase converts LPA into phosphatidic acid (PA or 1,2-diacyl-sn-glycerol 3-phosphate) by esterifying an acyl-group to the sn-2 position of the glycerol backbone. PA is then transferred to the inner mitochondrial membrane to continue cardiolipin synthesis. Fourth, magnesium-dependent phosphatidate cytidylyltransferase catalyzes the conversion of PA into CDP-diacylglycerol. Fifth, CDP-diacylglycerol--glycerol-3-phosphate 3-phosphatidyltransferase synthesizes phosphatidylglycerophosphate (PGP). Sixth, phosphatidylglycerophosphatase and protein-tyrosine phosphatase dephosphorylates PGP to form phosphatidylglycerol (PG). Last, cardiolipin synthase catalyzes the synthesis of cardiolipin by transferring a phosphatidyl group from a second CDP-diacylglycerol to PG. It requires a divalent metal cation cofactor.

## References
PMID 15057822, PMID 22673903, PMID 15489334, PMID 15632090